525897.5 (emmamglass/ProbioticsAndWomensHealth): Glycolysis / Gluconeogenesis
Organism: Desulfomicrobium baculatum DSM 4028
22 reactions and 56 genes.
The model file names no subsystems; reactions are grouped by the subsystem or pathway that their identifiers have in BiGG, VMH, KEGG or MetaCyc, so a group may be only a fragment of its pathway.
The model names genes by KEGG entries, such as dba:Dbac_0562. These are probably homologs, not this organism's own genes.

- Dihydrolipoamide-E + NAD ⇌ Enzyme N6-(lipoyl)lysine + NADH + H+ in the cytosol. Enzyme N6-(Dihydrolipoyl)Lysine:Nad+ Oxidoreductase; Dihydrolipoyl Dehydrogenase (EC 1.8.1.4), encoded by dba:Dbac_0562 or gfe:Gferi_06340.
- 3-Phosphoglycerate + ATP ⇌ 1,3-Bisphospho-D-glycerate + ADP in the cytosol. 3-PGK (EC 2.7.2.3), encoded by dba:Dbac_0879 or dsd:GD606_04755.
- Glyceraldehyde3-phosphate + NAD + Phosphate ⇌ NADH + H+ + 1,3-Bisphospho-D-glycerate in the cytosol. 3-phosphoglyceraldehyde dehydrogenase (EC 1.2.1.12, 1.2.1.59), encoded by chri:DK842_01960 or dba:Dbac_0093 or dba:Dbac_2892.
- Ethanol + NAD ⇌ NADH + H+ + Acetaldehyde in the cytosol. ALCOHOL-DEHYDROG-RXN (EC 1.1.1.1, 1.1.1.71), encoded by dba:Dbac_3326 or rpb:RPB_0946 or bcg:BCG9842_B1741 or dba:Dbac_3325 or dba:Dbac_2726 or lys:LBYS11_17150.
- H2O + NAD + Acetaldehyde ⇌ NADH + Acetate + 2 H+ in the cytosol. Aldehyde Dehydrogenase, Putative (Aldh) (EC 1.2.1.3, 1.2.1.5), encoded by sld:T261_0279.
- ATP + CoA + Acetate → PPi + AMP + Acetyl-CoA + H+ in the cytosol. Acetyl-Coa Synthetase (EC 6.2.1.1), encoded by dba:Dbac_1478 or rch:RUM_09930 or dba:Dbac_3166 or dba:Dbac_0109 or tsc:TSC_c07440.
- ATP + CoA + Acetate ⇌ ADP + Phosphate + Acetyl-CoA in the cytosol. Acetate--Coa Ligase (Adp-Forming) (EC 6.2.1.13), encoded by dfd:Desfe_0977 or rci:RCIX1774.
- CoA + Pyruvate + 2 Oxidizedferredoxin ⇌ CO2 + Acetyl-CoA + H+ + 2 Reducedferredoxin in the cytosol. pyruvate synthase (EC 1.2.7.-, 1.2.7.1), encoded by dba:Dbac_0188 or cpo:COPRO5265_1513 or dba:Dbac_0189 or dba:Dbac_0088 or dba:Dbac_2721 or dba:Dbac_0089 or dba:Dbac_1044 or dba:Dbac_2722 or pdc:CDIF630_02670.
- ALPHA-D-GLUCOSE + ATP ⇌ 6-O-phosphonato-alpha-D-glucopyranose + ADP + H+ in the cytosol. ATP:alpha-D-glucose 6-phosphotransferase (EC 2.7.1.1, 2.7.1.2), encoded by dba:Dbac_0546.
- 6-O-phosphonato-alpha-D-glucopyranose ⇌ 6-O-phosphonato-beta-D-fructofuranose in the cytosol. RXN-6182 (EC 5.3.1.9), encoded by dba:Dbac_2986.
- 1,6-di-O-phosphonato-beta-D-fructofuranose + H2O ⇌ 6-O-phosphonato-beta-D-fructofuranose + Phosphate in the cytosol. D-fructose 1,6-diphosphatase (EC 3.1.3.11), encoded by dba:Dbac_1866 or dba:Dbac_1136.
- ATP + 6-O-phosphonato-beta-D-fructofuranose ⇌ ADP + H+ + 1,6-di-O-phosphonato-beta-D-fructofuranose in the cytosol. 6-phosphofructokinase (EC 2.7.1.11), encoded by dba:Dbac_0531 or dba:Dbac_2129.
- 1,6-di-O-phosphonato-beta-D-fructofuranose ⇌ Glycerone-phosphate + Glyceraldehyde3-phosphate in the cytosol. 1,6-Diphosphofructose aldolase (EC 4.1.2.13), encoded by dba:Dbac_3110 or dba:Dbac_2807 or dba:Dbac_0092.
- Glyceraldehyde3-phosphate ⇌ Glycerone-phosphate in the cytosol. Triosephosphate Isomerase (EC 5.3.1.1), encoded by dba:Dbac_0880.
- beta-D-Glucose + ATP ⇌ beta-D-Glucose 6-phosphate + ADP + H+ in the cytosol. Glucokinase (EC 2.7.1.1, 2.7.1.2), encoded by dba:Dbac_0546.
- D-glucose-6-phosphate ⇌ beta-D-Glucose 6-phosphate in the cytosol. Glucose-6-Phosphate Isomerase (EC 5.1.3.15, 5.3.1.9), encoded by dba:Dbac_2986 or splb:SFPGR_17730.
- beta-D-Glucose 6-phosphate ⇌ D-fructose-6-phosphate in the cytosol. Glucose-6-Phosphate Isomerase (EC 5.3.1.9), encoded by dba:Dbac_2986.
- 3-Phosphoglycerate ⇌ 2-Phospho-D-glycerate in the cytosol. 2-Phospho-D-glycerate 2,3-phosphomutase (EC 5.4.2.1, 5.4.2.11, 5.4.2.12), encoded by psel:GM415_04900 or dba:Dbac_0799 or dba:Dbac_3387.
- 2-Phospho-D-glycerate ⇌ H2O + Phosphoenolpyruvate in the cytosol. 14-3-2-protein (EC 4.2.1.11), encoded by dba:Dbac_3222.
- ADP + Phosphoenolpyruvate + H+ ⇌ ATP + Pyruvate in the cytosol. ATP:pyruvate 2-O-phosphotransferase (EC 2.7.1.40), encoded by dba:Dbac_3014.
- Pyruvate + TPP + H+ → CO2 + 2-Hydroxyethyl-ThPP in the cytosol. pyruvate dehydrogenase E1 component alpha subunit (EC 1.2.4.1, 2.2.1.6, 4.1.1.1), encoded by dba:Dbac_2685 or dba:Dbac_1630 or dba:Dbac_0409 or dba:Dbac_0408 or dba:Dbac_1631 or rub:GBA63_11955 or dvm:DvMF_2624.
- Glucose-1-phosphate ⇌ D-glucose-6-phosphate in the cytosol. Phosphoglucomutase (EC 5.4.2.2, 5.4.2.5), encoded by dba:Dbac_2255 or dba:Dbac_0755 or salx:SALLE_v1c03860.